Alanine, aspartate and glutamate metabolism in Lactobacillus crispatus
Subsystem of Lactobacillus crispatus strain JCM 5810 (Tjmoutinho/Lactobacillus), a genome-scale metabolic model of Lactobacillus crispatus. It holds 9 reactions and 8 genes.
The model file names no subsystems; reactions are grouped by the subsystem or pathway that their identifiers have in BiGG, VMH, KEGG or MetaCyc, so a group may be only a fragment of its pathway.

1. Succinate-semialdehyde:NADP+ oxidoreductase (rxn00509_c), EC 1.2.1.16, 1.2.1.79
   H2O + NADP + 4-Oxobutanoate → NADPH + Succinate + 2 H+  (cytosol)
   Genes: 47770__SBML_DOT%SBML_DOT__peg_._2036

2. N-Acetyl-L-aspartate amidohydrolase (rxn00345_c), EC 3.5.1.15
   H2O + N-Acetyl-L-aspartate ⇌ Acetate + L-Aspartate  (cytosol)
   Genes: 47770__SBML_DOT%SBML_DOT__peg_._1065

3. L-aspartate:L-glutamine amido-ligase (AMP-forming) (rxn00416_c), EC 6.3.5.4
   H2O + ATP + L-Aspartate + L-Glutamine → PPi + AMP + L-Glutamate + 2 H+ + L-Asparagine  (cytosol)
   Genes: 47770__SBML_DOT%SBML_DOT__peg_._79

4. L-Glutamate:ammonia ligase (ADP-forming) (rxn00187_c), EC 6.3.1.2
   ATP + NH3 + L-Glutamate → ADP + Phosphate + L-Glutamine + H+  (cytosol)
   Genes: 47770__SBML_DOT%SBML_DOT__peg_._1410

5. L-Glutamine amidohydrolase (rxn00189_c), EC 3.5.1.2, 3.5.1.38, 6.3.5.4
   H2O + L-Glutamine → NH3 + L-Glutamate  (cytosol)
   Genes: 47770__SBML_DOT%SBML_DOT__peg_._944

6. L-Aspartate:2-oxoglutarate aminotransferase (rxn00260_c), EC 2.6.1.1
   2-Oxoglutarate + L-Aspartate ⇌ L-Glutamate + Oxaloacetate  (cytosol)
   Genes: 47770__SBML_DOT%SBML_DOT__peg_._646

7. L-Aspartate:ammonia ligase (AMP-forming) (rxn00340_c), EC 6.3.1.1, 6.3.5.4
   ATP + NH3 + L-Aspartate → PPi + AMP + 2 H+ + L-Asparagine  (cytosol)
   Genes: 47770__SBML_DOT%SBML_DOT__peg_._1749

8. Succinate-semialdehyde:NAD+ oxidoreductase (rxn00508_c), EC 1.2.1.16, 1.2.1.24
   H2O + NAD + 4-Oxobutanoate → NADH + Succinate + 2 H+  (cytosol)
   Genes: 47770__SBML_DOT%SBML_DOT__peg_._2036

9. Carbon-dioxide:ammonia ligase (ADP-forming,carbamate-phosphorylating) (rxn00113_c), EC 6.3.4.16, 6.3.4.16-
   H2O + 2 ATP + CO2 + NH3 ⇌ 2 ADP + Phosphate + 3 H+ + Carbamoylphosphate  (cytosol)
   Genes: 47770__SBML_DOT%SBML_DOT__peg_._154

Genes: 47770__SBML_DOT%SBML_DOT__peg_._2036, 47770__SBML_DOT%SBML_DOT__peg_._79, 47770__SBML_DOT%SBML_DOT__peg_._1065, 47770__SBML_DOT%SBML_DOT__peg_._1749, 47770__SBML_DOT%SBML_DOT__peg_._1410, 47770__SBML_DOT%SBML_DOT__peg_._154, 47770__SBML_DOT%SBML_DOT__peg_._944, 47770__SBML_DOT%SBML_DOT__peg_._646